# Fluorobenzoate degradation - Klebsiella pneumoniae 30660/NJST258_1
KEGG pathway kpa00364
Organism: Klebsiella pneumoniae 30660/NJST258_1 (Prokaryotes > Bacteria > Enterobacteria > Klebsiella)
Genes are placed on KEGG's reference pathway by orthology. The organism may not use every step.
Class: Metabolism > Xenobiotics biodegradation and metabolism

Reactions
2-Fluorobenzoate => 2-Fluorocyclohexadiene-cis,cis-1,2-diol-1-carboxylate. 2-Fluorobenzoate + NADH + H+ + Oxygen <=> 2-Fluorocyclohexadiene-cis,cis-1,2-diol-1-carboxylate + NAD+ (R08100, EC 1.14.12.10). Catalysed by benzoate/toluate 1,2-dioxygenase subunit alpha: KPNJ1_02605; benzoate/toluate 1,2-dioxygenase subunit beta: KPNJ1_02606; benzoate/toluate 1,2-dioxygenase reductase component: KPNJ1_02607.
2-Fluorobenzoate => 6-Fluorocyclohexadiene-cis,cis-1,2-diol-1-carboxylate. 2-Fluorobenzoate + NADH + H+ + Oxygen <=> 6-Fluorocyclohexadiene-cis,cis-1,2-diol-1-carboxylate + NAD+ (R08101, EC 1.14.12.10). Catalysed by benzoate/toluate 1,2-dioxygenase subunit alpha: KPNJ1_02605; benzoate/toluate 1,2-dioxygenase subunit beta: KPNJ1_02606; benzoate/toluate 1,2-dioxygenase reductase component: KPNJ1_02607.
3-Fluorocatechol => 2-Fluoro-cis,cis-muconate. 3-Fluorocatechol + Oxygen <=> 2-Fluoro-cis,cis-muconate (R08114, EC 1.13.11.1). Catalysed by catechol 1,2-dioxygenase: KPNJ1_02604.
5-Fluoromuconolactone => 2-Maleylacetate. 5-Fluoromuconolactone + H2O <=> 2-Maleylacetate + Hydrofluoric acid (R08120, EC 3.1.1.45). Catalysed by carboxymethylenebutenolidase: KPNJ1_00747, KPNJ1_05269.
4-Fluorocatechol => 3-Fluoro-cis,cis-muconate. 4-Fluorocatechol + Oxygen <=> 3-Fluoro-cis,cis-muconate (R08115, EC 1.13.11.1). Catalysed by catechol 1,2-dioxygenase: KPNJ1_02604.
3-Fluoro-cis,cis-muconate <=> 4-Fluoromuconolactone (R08116, EC 5.5.1.1). Catalysed by muconate cycloisomerase: KPNJ1_02602.
4-Fluoromuconolactone => 2-Maleylacetate. 4-Fluoromuconolactone + H2O <=> 2-Maleylacetate + Hydrofluoric acid (R08121, EC 3.1.1.45). Catalysed by carboxymethylenebutenolidase: KPNJ1_00747, KPNJ1_05269.
3-Fluorobenzoate => 3-Fluorocyclohexadiene-cis,cis-1,2-diol-1-carboxylate. 3-Fluorobenzoate + NADH + Oxygen + H+ <=> 3-Fluorocyclohexadiene-cis,cis-1,2-diol-1-carboxylate + NAD+ (R08108, EC 1.14.12.10). Catalysed by benzoate/toluate 1,2-dioxygenase subunit alpha: KPNJ1_02605; benzoate/toluate 1,2-dioxygenase subunit beta: KPNJ1_02606; benzoate/toluate 1,2-dioxygenase reductase component: KPNJ1_02607.
3-Fluorocyclohexadiene-cis,cis-1,2-diol-1-carboxylate => 3-Fluorocatechol. 3-Fluorocyclohexadiene-cis,cis-1,2-diol-1-carboxylate + NAD+ <=> 3-Fluorocatechol + NADH + CO2 + H+ (R08111, EC 1.3.1.25). Catalysed by dihydroxycyclohexadiene carboxylate dehydrogenase: KPNJ1_02608.
3-Fluorobenzoate => 5-Fluorocyclohexadiene-cis,cis-1,2-diol-1-carboxylate. 3-Fluorobenzoate + NADH + H+ + Oxygen <=> 5-Fluorocyclohexadiene-cis,cis-1,2-diol-1-carboxylate + NAD+ (R08109, EC 1.14.12.10). Catalysed by benzoate/toluate 1,2-dioxygenase subunit alpha: KPNJ1_02605; benzoate/toluate 1,2-dioxygenase subunit beta: KPNJ1_02606; benzoate/toluate 1,2-dioxygenase reductase component: KPNJ1_02607.
5-Fluorocyclohexadiene-cis,cis-1,2-diol-1-carboxylate => 4-Fluorocatechol. 5-Fluorocyclohexadiene-cis,cis-1,2-diol-1-carboxylate + NAD+ <=> 4-Fluorocatechol + NADH + CO2 + H+ (R08112, EC 1.3.1.25). Catalysed by dihydroxycyclohexadiene carboxylate dehydrogenase: KPNJ1_02608.
4-Fluorobenzoate => 4-Fluorocyclohexadiene-cis,cis-1,2-diol-1-carboxylate. 4-Fluorobenzoate + NADH + H+ + Oxygen <=> 4-Fluorocyclohexadiene-cis,cis-1,2-diol-1-carboxylate + NAD+ (R08110, EC 1.14.12.10). Catalysed by benzoate/toluate 1,2-dioxygenase subunit alpha: KPNJ1_02605; benzoate/toluate 1,2-dioxygenase subunit beta: KPNJ1_02606; benzoate/toluate 1,2-dioxygenase reductase component: KPNJ1_02607.
4-Fluorocyclohexadiene-cis,cis-1,2-diol-1-carboxylate => 4-Fluorocatechol. 4-Fluorocyclohexadiene-cis,cis-1,2-diol-1-carboxylate + NAD+ <=> 4-Fluorocatechol + NADH + CO2 + H+ (R08113, EC 1.3.1.25). Catalysed by dihydroxycyclohexadiene carboxylate dehydrogenase: KPNJ1_02608.

Compounds on the reference map, across all species
Catechol; 2-Maleylacetate; 2-Chlorobenzoate; 2-Fluorobenzoate; 3-Fluorobenzoate; 4-Chlorobenzoate; 4-Fluorobenzoate; 4-Fluorobenzoyl-CoA; 4-Hydroxybenzoyl-CoA; 3,5-Dibromo-4-hydroxybenzoate; Bromoxynil; 4-Chlorobenzoyl-CoA; 2,4-Dichlorobenzoate; 2,4-Dichlorobenzoyl-CoA; Fluorobenzene; 3,5-Dibromo-4-hydroxybenzamide; 2,6-Dibromophenol; 2,6-Dibromohydroquinone; 2-Bromomaleylacetate; 3-Fluorocatechol; 4-Fluorocatechol; 3-Fluoro-cis,cis-muconate; 2-Fluoro-cis,cis-muconate; 4-Fluoromuconolactone; 5-Fluoromuconolactone; 3-Fluorocyclohexadiene-cis,cis-1,2-diol-1-carboxylate; 5-Fluorocyclohexadiene-cis,cis-1,2-diol-1-carboxylate; 4-Fluorocyclohexadiene-cis,cis-1,2-diol-1-carboxylate; 6-Fluorocyclohexadiene-cis,cis-1,2-diol-1-carboxylate; 2-Fluorocyclohexadiene-cis,cis-1,2-diol-1-carboxylate; 4-Fluorocyclohexadiene-cis,cis-1,2-diol; 1-Fluorocyclohexadiene-cis,cis-1,2-diol

Related pathways
Benzoate degradation; Dioxin degradation
